Amino Acid Metabolism in an organism or community that the file does not name
Subsystem of SRR9220221.asm1 (Gibbons-Lab/2021_microbiome_course_data), a genome-scale metabolic model of an organism or community that the file does not name. It holds 44 reactions and 20 genes.
The model file names no subsystems; reactions are grouped by the subsystem or pathway that their identifiers have in BiGG, VMH, KEGG or MetaCyc, so a group may be only a fragment of its pathway.

1. 2 methylbutanal dehydrogenase acid forming (2MBALDH)
   2 methylbutyraldehyde + H2O + NAD+ <-> 2 methyl butanoic acid + 2 H+ + NADH  (cytosol)

2. Acetolactate synthase (ACLS_b), EC 2.2.1.6
   (S)-2-Acetolactate + Thiamine diphosphate <-> Hydroxy ethyl Thiamin diphosphate + Pyruvate  (cytosol)
   Genes: k141_65_4

3. O3-Acetyl-L-serine acetate-lyase (adding hydrogen sulfide) (ACSERHS)
   O-Acetyl-L-serine + Reduced thioredoxin + Thiosulfate -> Acetate + L-Cysteine + Sulfite + Oxidized thioredoxin + H+  (cytosol)
   Genes: k141_279_12

4. Aspartate transaminase (ASPTA4)
   2-Oxoglutarate + L-Cysteine -> L-Glutamate + Mercaptopyruvate  (cytosol)
   Genes: k141_109_103

5. Aminopeptidase (AMPEP5)
   Ala L glu L + H2O <-> L-Alanine + L-Glutamate  (cytosol)
   Genes: k141_116_10

6. L-alanine dehydrogenase (ALAD_L), EC 1.4.1.1
   L-Alanine + H2O + NAD+ -> H+ + NADH + Ammonium + Pyruvate  (cytosol)
   Genes: k141_128_9

7. Aminopeptidase (AMPEP12)
   Ala-Gln + H2O <-> L-Alanine + L-Glutamine  (cytosol)
   Genes: k141_116_10

8. Aminopeptidase (AMPEP13)
   Ala L asp L + H2O <-> L-Alanine + L-Aspartate  (cytosol)
   Genes: k141_116_10

9. Aminopeptidase (AMPEP14)
   H2O + H+ + Met L ala L C8H16N2O3S <-> L-Alanine + L-Methionine  (cytosol)
   Genes: k141_116_10

10. Aminopeptidase (AMPEP2)
   Ala-L-Thr-L + H2O <-> L-Alanine + L-Threonine  (cytosol)
   Genes: k141_116_10

11. Aminopeptidase (AMPEP4)
   L-alanylglycine + H2O <-> L-Alanine + Glycine  (cytosol)
   Genes: k141_116_10

12. Aminopeptidase (AMPEP6)
   Ala-Leu + H2O <-> L-Alanine + L-Leucine  (cytosol)
   Genes: k141_116_10

13. Aminopeptidase (AMPEP7)
   Ala-His + H2O <-> L-Alanine + L-Histidine  (cytosol)
   Genes: k141_116_10

14. Gly-Leu aminopeptidase (GLYLEUAP)
   Gly-Leu + H2O <-> Glycine + L-Leucine + H+  (cytosol)
   Genes: k141_116_10

15. Aminopeptidase (AMPEP1)
   Gly asn L + H2O <-> L-Asparagine + Glycine  (cytosol)
   Genes: k141_116_10

16. Aminopeptidase (AMPEP10)
   Gly asp L + H2O <-> L-Aspartate + Glycine  (cytosol)
   Genes: k141_116_10

17. Aminopeptidase (AMPEP3)
   Gly-Gln + H2O <-> L-Glutamine + Glycine  (cytosol)
   Genes: k141_116_10

18. Carbamoyl-phosphate synthase (glutamine-hydrolysing) (CBPS_1)
   2 ATP + L-Glutamine + H2O + Bicarbonate -> 2 ADP + Carbamoyl phosphate + L-Glutamate + 2 H+ + Phosphate  (cytosol)
   Genes: k141_273_78 and k141_273_79

19. Ornithine carbamoyltransferase (OCBT_2)
   Carbamoyl phosphate + Ornithine <-> L-Citrulline + H+ + Phosphate  (cytosol)
   Genes: k141_243_2

20. Aminopeptidase (AMPEP8)
   Gly glu L + H2O <-> L-Glutamate + Glycine  (cytosol)
   Genes: k141_116_10

21. Aminopeptidase (AMPEP9)
   Gly-Met + H2O <-> Glycine + L-Methionine  (cytosol)
   Genes: k141_116_10

22. Gly-Cys aminopeptidase (GLYCYSAP)
   Gly-Cys + H2O <-> L-Cysteine + Glycine + H+  (cytosol)
   Genes: k141_116_10

23. Gly-Phe aminopeptidase (GLYPHEAP)
   Gly-Phe + H2O <-> Glycine + L-Phenylalanine + H+  (cytosol)
   Genes: k141_116_10

24. Gly-Try aminopeptidase (GLYTYRAP)
   Gly-Tyr + H2O <-> Glycine + L-Tyrosine + H+  (cytosol)
   Genes: k141_116_10

25. Threonine phosphotransferase (STPT2)
   O-Phospho-L-serine + L-Threonine -> L-Serine + L-Threonine O-3-phosphate  (cytosol)
   Genes: k141_145_56

26. Aminopeptidase (AMPEP11)
   Gly pro L C7H12N2O3 + H2O -> Glycine + H+ + L-Proline  (cytosol)
   Genes: k141_116_10

27. Proline oxidase (L-proline, NADP) (PRO1y), EC 1.5.1.2
   NADP+ + L-Proline -> 1-Pyrroline-5-carboxylate + 2 H+ + NADPH  (cytosol)
   Genes: k141_208_121

28. Aminopeptidase (AMPEP15)
   H2O + Proline-histidine-glutamine tripeptide -> L-Glutamate + L-Histidine + L-Proline  (cytosol)
   Genes: k141_116_10

29. Aminopeptidase (AMPEP16)
   H2O + Lysine-glutamine-glycine tripeptide -> L-Glutamate + Glycine + L-Lysine  (cytosol)
   Genes: k141_116_10

30. Aminopeptidase (AMPEP17)
   Glycine-glycine-glutamine tripeptide + H2O -> L-Glutamine + 2 Glycine  (cytosol)
   Genes: k141_116_10

31. Aminopeptidase (AMPEP18)
   H2O + Serine-glutamine-glycine tripeptide -> L-Glutamate + Glycine + L-Serine  (cytosol)
   Genes: k141_116_10

32. Aspartate-semialdehyde dehydrogenase (ASAD_1)
   4-Phospho-L-aspartate + NADPH + H+ <-> L-Aspartate 4-semialdehyde + NADP+ + Phosphate  (cytosol)
   Genes: k141_109_134

33. Cystathionine gamma-lyase (CYSGL)
   O-Acetyl-L-serine + L-Homocysteine -> Acetate + L-Cystathionine + H+  (cytosol)
   Genes: k141_6_43

34. 3-dehydroquinate synthase (DHQS_2)
   2-Dehydro-3-deoxy-D-arabino-heptonate 7-phosphate -> 3-Dehydroquinate + Phosphate  (cytosol)
   Genes: k141_145_46

35. Homocitrate synthase (HCITS)
   Acetyl-CoA + 2-Oxoglutarate + H2O + 2 H+ -> CoA + 2 Hydroxybutane 1 2 4 tricarboxylate C7H7O7  (cytosol)
   Genes: k141_273_36

36. L-Histidinol NAD oxidoreductase (LHISO)
   L-Histidinol + NAD+ -> H+ + L-Histidinal + NADH  (cytosol)
   Genes: k141_166_71

37. L-Histidinal NAD oxidoreductase (LHIST)
   H2O + L-Histidinal + NAD+ -> 2 H+ + L-Histidine + NADH  (cytosol)
   Genes: k141_166_71

38. 5-methyltetrahydropteroyltriglutamate methyltransferase (MHPGLUT2)
   S-Adenosyl-L-homocysteine + H+ + 5 Methyltetrahydropteroyltri L glutamate C25H36N8O12 <-> S-Adenosyl-L-methionine + Tetrahydropteroyltri L glutamate C24H34N8O12  (cytosol)
   Genes: k141_65_61

39. Phosphoribosyl-ATP pyrophosphatase (PRATPP_1)
   H2O + 1-(5-Phosphoribosyl)-ATP -> Diphosphate + 1-(5-Phosphoribosyl)-AMP + H+  (cytosol)
   Genes: k141_166_65

40. 3-phosphoshikimate 1-carboxyvinyltransferase (PSCVT_1)
   Phosphoenolpyruvate + Shikimate 5-phosphate <-> 5-O-(1-Carboxyvinyl)-3-phosphoshikimate + Phosphate  (cytosol)
   Genes: k141_20_1

41. 2 oxobutanoyl coa phosphotransacetylation (PTAILE)
   2-Methylbutanoyl-CoA + Phosphate -> 2 methylbutanoyl p + CoA  (cytosol)
   Genes: k141_109_110

42. 2 methylbutanoyl p acyl kinase (ACKILE)
   2 methylbutanoyl p + ADP -> 2 methyl butanoic acid + ATP  (cytosol)
   Genes: k141_109_109

43. PUTA3, EC 1.2.1.88, 1.5.1.12
   L-Glutamate 5-semialdehyde + H2O + NAD+ -> L-Glutamate + 2 H+ + NADH  (cytosol)
   Genes: k141_208_121

44. Phosphoserine:homoserine phosphotransferase (STPT1)
   L-Homoserine + O-Phospho-L-serine -> O-Phospho-L-homoserine + L-Serine  (cytosol)
   Genes: k141_145_56

Genes: k141_109_109, k141_65_4, k141_279_12, k141_128_9, k141_116_10, k141_109_134, k141_109_103, k141_273_78, k141_273_79, k141_6_43, k141_145_46, k141_273_36, k141_166_71, k141_65_61, k141_243_2, k141_166_65, k141_208_121, k141_20_1, k141_109_110, k141_145_56